# De Novo Triacylglycerol Biosynthesis TG(20:0/14:0/i-12:0) (SMP0101813, PW102853)

Organism: Mus musculus
Category: Metabolic
Propagated by homology from PW034560

## Summary
A triglyceride (TG, triacylglycerol, TAG, or triacylglyceride) is an ester derived from glycerol and three fatty acids. Triglycerides are the main constituents of body fat in humans and other animals, as well as vegetable fat. They are also present in the blood to enable the bidirectional transference of adipose fat and blood glucose from the liver, and are a major component of human skin oils (Wikipedia). De novo biosynthesis of triglycerides is also known as the phosphatidic acid pathway, and it is mainly associated with the liver and adipose tissue. All membrane-localized enzymes are coloured dark green in the image. First, dihydroxyacetone phosphate (or glycerone phosphate) from glycolysis is used by the cytosolic enzyme glycerol-3-phosphate dehydrogenase [NAD(+)] to synthesize sn-glycerol 3-phosphate. Second, the mitochondrial outer membrane enzyme glycerol-3-phosphate acyltransferase esterifies an acyl-group to the sn-1 position of sn-glycerol 3-phosphate to form 1-acyl-sn-glycerol 3-phosphate (lysophosphatidic acid or LPA). The next three steps are localized to the endoplasmic reticulum membrane. The enzyme 1-acyl-sn-glycerol-3-phosphate acyltransferase converts LPA into phosphatidic acid (1,2-diacyl-sn-glycerol 3-phosphate) by esterifying an acyl-group to the sn-2 position of the glycerol backbone. Next, magnesium-dependent phosphatidate phosphatase catalyzes the conversion of phosphatidic acid into diacylglycerol. Last, the enzyme diacylglycerol O-acyltransferase synthesizes triacylglycerol from diacylglycerol and a fatty acyl-CoA.

## Reactions and transport
1. NADH + Dihydroxyacetone phosphate + Hydrogen Ion => NAD + Glycerol 3-phosphate; catalysed by Glycerol-3-phosphate dehydrogenase [NAD(+)], cytoplasmic (Gpd1)
2. Eicosanoyl-CoA + Glycerol 3-phosphate => Coenzyme A + LPA(20:0/0:0); catalysed by Glycerol-3-phosphate acyltransferase 1, mitochondrial (Gpam)
3. Transport: LPA(20:0/0:0) [Mitochondrial Outer Membrane] => LPA(20:0/0:0) [Endoplasmic Reticulum Membrane]
4. LPA(20:0/0:0) + Tetradecanoyl-CoA => Coenzyme A + PA(20:0/14:0); catalysed by 1-acyl-sn-glycerol-3-phosphate acyltransferase beta (Agpat2)
5. Water + PA(20:0/14:0) => DG(20:0/14:0/0:0) + Phosphate; catalysed by Phosphatidate phosphatase LPIN1 (Lpin1)
6. Isododecanoyl-CoA + DG(20:0/14:0/0:0) => Coenzyme A + TG(20:0/14:0/i-12:0); catalysed by Diacylglycerol O-acyltransferase 1 (Dgat1)

## Linked pathways
Glycolysis via Dihydroxyacetone phosphate

## Proteins
Diacylglycerol O-acyltransferase 1 (Dgat1, Q9Z2A7); Glycerol-3-phosphate acyltransferase 1, mitochondrial (Gpam, Q61586); Phosphatidate phosphatase LPIN1 (Lpin1, Q91ZP3); 1-acyl-sn-glycerol-3-phosphate acyltransferase beta (Agpat2, Q8K3K7); Glycerol-3-phosphate dehydrogenase [NAD(+)], cytoplasmic (Gpd1, P13707)

## Metabolites
Coenzyme A; DG(20:0/14:0/0:0); Dihydroxyacetone phosphate; Eicosanoyl-CoA; Glycerol 3-phosphate; Hydrogen Ion; Isododecanoyl-CoA; LPA(20:0/0:0); NAD; NADH; PA(20:0/14:0); Phosphate; TG(20:0/14:0/i-12:0); Tetradecanoyl-CoA; Water

## References
PMID 8944226